Pyrimidine catabolism in Helicobacter pylori Hp H 21
Subsystem of AGORA2 Helicobacter pylori Hp H 21, a genome-scale metabolic model of Helicobacter pylori Hp H 21, version 2.01. It holds 7 reactions and 6 genes.
Reactions are grouped by the subsystem they have in other AGORA2 strains.

- 2-Deoxy-5-hydroxymethylcytidine-5-diphosphate + ATP ⇌ 2-Deoxy-5-hydroxymethylcytidine-5-triphosphate + ADP in the cytoplasm. ATP:2-deoxy-5-hydroxymethylcytidine-5-diphosphate phosphotransferase, encoded by WP_000813752.1.
- Cytidine + Water + proton → Ammonium + Uridine in the cytoplasm. Cytidine Deaminase (EC 3.5.4.5), encoded by AYS33_RS02795.
- Deoxycytidine + Water + proton → Deoxyuridine + Ammonium in the cytoplasm. Deoxycytidine Deaminase (EC 3.5.4.5), encoded by AYS33_RS02795.
- dUTP + Water → dUMP + proton + Diphosphate in the cytoplasm. DUTP Diphosphatase (EC 3.6.1.-, 3.6.1.23, 3.6.1.9), encoded by AYS33_RS04860 or WP_000694169.1.
- dUMP + Water → Deoxyuridine + hydrogenphosphate in the cytoplasm. 5-Nucleotidase (dUMP) (EC 3.1.3.5, 3.1.3.89), encoded by AYS33_RS05200.
- 5,6-dihydrouracil + Nicotinamide adenine dinucleotide → proton + Nicotinamide adenine dinucleotide - reduced + uracil in the cytoplasm. 5, 6-Dihydrouracil:NAD+ Oxidoreductase (EC 1.3.1.1), encoded by WP_000643526.1.
- proton + Nicotinamide adenine dinucleotide - reduced + Thymine → 5,6-dihydrothymine + Nicotinamide adenine dinucleotide in the cytoplasm. 5, 6-Dihydrothymine:NAD+ Oxidoreductase (EC 1.3.1.1), encoded by WP_000643526.1.